Glycerolipid metabolism in an organism or community that the file does not name
Subsystem of LR_RA_Cellulose (itsamit/BovineGut), a genome-scale metabolic model of an organism or community that the file does not name. It holds 5 reactions and 9 genes.
The model file names no subsystems; reactions are grouped by the subsystem or pathway that their identifiers have in BiGG, VMH, KEGG or MetaCyc, so a group may be only a fragment of its pathway.

reaction | equation | compartment | EC | gene rule | PMID
rxn00615_c0ra: ATP:glycerol 3-phosphotransferase | Glycerol + ATP <-> ADP + H+ + Glycerol-3-phosphate | c0ra | 2.7.1.30 | fig|6666666.1104744.peg.2513 | -
rxn00763_c0ra: Glycerol:NAD+ oxidoreductase | NAD + Glycerol <-> NADH + H+ + D-Glyceraldehyde | c0ra | 1.1.1.-, 1.1.1.1, 1.1.1.21 | fig|6666666.1104744.peg.3680 or fig|6666666.1104744.peg.3371 or fig|6666666.1104744.peg.3437 | -
rxn00762_c0lr: glycerol NAD plus 2 oxidoreductase | NAD + Glycerol <-> Glycerone + NADH + H+ | c0lr | 1.1.1.6 | fig|6666666.1104740.peg.526 or fig|6666666.1104740.peg.526 | -
rxn00744_c0lr: ATP:glycerone phosphotransferase | ATP + Glycerone <-> ADP + H+ + Glycerone-phosphate | c0lr | 2.7.1.29 | fig|6666666.1104740.peg.1673 | -
rxn00763_c0lr: Glycerol:NAD+ oxidoreductase | NAD + Glycerol <-> NADH + H+ + D-Glyceraldehyde | c0lr | 1.1.1.-, 1.1.1.1, 1.1.1.21 | fig|6666666.1104740.peg.1872 or fig|6666666.1104740.peg.721 or fig|6666666.1104740.peg.1532 | -

Genes: fig|6666666.1104744.peg.2513, fig|6666666.1104744.peg.3680, fig|6666666.1104744.peg.3371, fig|6666666.1104744.peg.3437, fig|6666666.1104740.peg.526, fig|6666666.1104740.peg.1872, fig|6666666.1104740.peg.721, fig|6666666.1104740.peg.1532, fig|6666666.1104740.peg.1673